KBase model GCF_000058485.1: Amino sugar and nucleotide sugar metabolism
Organism: Frankia alni ACN14a
9 reactions and 16 genes.
The model file names no subsystems; reactions are grouped by the subsystem or pathway that their identifiers have in BiGG, VMH, KEGG or MetaCyc, so a group may be only a fragment of its pathway.

1. chitobiose N-acetylglucosaminohydrolase, EC 3.2.1.52
   H2O + Chitobiose → 2 N-Acetyl-D-glucosamine  (cytosol)
   Genes: FRAAL_RS03760 and FRAAL_RS30915

2. Acetyl-CoA:D-glucosamine-1-phosphate N-acetyltransferase, EC 2.3.1.157
   Acetyl-CoA + D-Glucosamine1-phosphate → CoA + H+ + N-Acetyl-D-glucosamine1-phosphate  (cytosol)
   Genes: FRAAL_RS27410

3. UTP:N-acetyl-alpha-D-glucosamine-1-phosphate uridylyltransferase, EC 2.7.7.23
   UTP + N-Acetyl-D-glucosamine1-phosphate ⇌ PPi + UDP-N-acetylglucosamine  (cytosol)
   Genes: FRAAL_RS27410

4. UDP-N-acetyl-D-glucosamine 2-epimerase, EC 3.2.1.183, 5.1.3.14
   H2O + UDP-N-acetylglucosamine → UDP + N-Acetyl-D-mannosamine  (cytosol)
   Genes: FRAAL_RS08995 and FRAAL_RS08940

5. UDP-N-acetyl-D-glucosamine 4-epimerase, EC 5.1.3.2, 5.1.3.7
   UDP-N-acetylglucosamine ⇌ UDP-N-acetyl-D-galactosamine  (cytosol)
   Genes: FRAAL_RS06490 and FRAAL_RS25025 and FRAAL_RS14170 and FRAAL_RS27300 and FRAAL_RS26170 and FRAAL_RS20750 and FRAAL_RS02205 and FRAAL_RS24645 and FRAAL_RS08910

6. UDP-N-acetyl-D-glucosamine 2-epimerase, EC 5.1.3.14
   UDP-N-acetylglucosamine ⇌ UDP-N-acetyl-D-mannosamine  (cytosol)
   Genes: FRAAL_RS08995 and FRAAL_RS08940

7. Phosphoenolpyruvate:UDP-N-acetyl-D-glucosamine 1-carboxyvinyl-transferase, EC 2.5.1.7
   UDP-N-acetylglucosamine + Phosphoenolpyruvate ⇌ Phosphate + UDP-N-acetylglucosamine enolpyruvate  (cytosol)
   Genes: FRAAL_RS25800

8. UDP-N-acetylmuramate:NADP+ oxidoreductase, EC 1.1.1.158, 1.3.1.98
   NADPH + H+ + UDP-N-acetylglucosamine enolpyruvate → NADP + UDP-MurNAc  (cytosol)

9. D-Glucosamine 1-phosphate 1,6-phosphomutase, EC 5.4.2.10
   D-Glucosamine1-phosphate ⇌ D-Glucosamine phosphate  (cytosol)
   Genes: FRAAL_RS04860